One subsystem of phaeogem Ectocarpus sp3 FEMALE, a genome-scale metabolic model of Ectocarpus: 10 reactions and 50 genes.

1. CDPREDUCT-RXN
   CDP + a reduced thioredoxin -> dCDP + an oxidized thioredoxin + H2O  (cytosol)
   Genes: (Ecto_sp3_F_contig9903_17940_1) or (Ecto_sp3_F_contig2714_8120_1) or (Ecto_sp3_F_contig707_15163_1) or (Ecto_sp3_F_contig13520_2648_1) or (Ecto_sp3_F_contig217_6536_1) or (Ecto_sp3_F_contig1_15_1) or (Ecto_sp3_F_contig615_14158_1) or (Ecto_sp3_F_contig2714_8120_1 and Ecto_sp3_F_contig1_15_1) or (Ecto_sp3_F_contig14_2930_1) or (Ecto_sp3_F_contig36239_10121_1) or (Ecto_sp3_F_contig615_14158_1 and Ecto_sp3_F_contig43082_11308_1) or (Ecto_sp3_F_contig14534_3266_1)

2. ATP:nucleoside-diphosphate phosphatransferase
   ATP + dCDP -> ADP + dCTP  (cytosol)
   Genes: (Ecto_sp3_F_contig5691_13533_1) or (Ecto_sp3_F_contig11869_1531_1) or (Ecto_sp3_F_contig2363_7142_1) or (Ecto_sp3_F_contig11651_1388_1) or (Ecto_sp3_F_contig1979_5832_1) or (Ecto_sp3_F_contig9390_17512_1) or (Ecto_sp3_F_contig2333_7064_1) or (Ecto_sp3_F_contig7045_15138_1) or (Ecto_sp3_F_contig325_9392_1) or (Ecto_sp3_F_contig1110_977_1) or (Ecto_sp3_F_contig13520_2648_1) or (Ecto_sp3_F_contig668_14740_1) or (Ecto_sp3_F_contig24613_7429_1) or (Ecto_sp3_F_contig36239_10121_1) or (Ecto_sp3_F_contig14_2930_1) or (Ecto_sp3_F_contig217_6536_1) or (Ecto_sp3_F_contig14534_3266_1) or (Ecto_sp3_F_contig11280_1114_1) or (Ecto_sp3_F_contig44207_11498_1 and Ecto_sp3_F_contig5294_12935_1) or (Ecto_sp3_F_contig50483_12567_1)

3. RIBONUCLEOSIDE-DIP-REDUCTII-RXN
   CDP + a reduced NrdH glutaredoxin-like protein -> dCDP + an oxidized NrdH glutaredoxin-like protein + H2O  (cytosol)
   Genes: (Ecto_sp3_F_contig2714_8120_1 and Ecto_sp3_F_contig1_15_1) or (Ecto_sp3_F_contig13520_2648_1)

4. RXN0-722
   UDP + a reduced NrdH glutaredoxin-like protein -> dUDP + an oxidized NrdH glutaredoxin-like protein + H2O  (cytosol)
   Genes: (Ecto_sp3_F_contig2714_8120_1 and Ecto_sp3_F_contig1_15_1) or (Ecto_sp3_F_contig13520_2648_1)

5. ATP:nucleoside-diphosphate phosphatransferase
   ATP + dUDP -> ADP + dUTP  (cytosol)
   Genes: (Ecto_sp3_F_contig325_9392_1) or (Ecto_sp3_F_contig668_14740_1) or (Ecto_sp3_F_contig2363_7142_1) or (Ecto_sp3_F_contig36239_10121_1) or (Ecto_sp3_F_contig14534_3266_1) or (Ecto_sp3_F_contig13520_2648_1) or (Ecto_sp3_F_contig1979_5832_1) or (Ecto_sp3_F_contig1110_977_1) or (Ecto_sp3_F_contig24613_7429_1) or (Ecto_sp3_F_contig2333_7064_1) or (Ecto_sp3_F_contig9390_17512_1) or (Ecto_sp3_F_contig217_6536_1) or (Ecto_sp3_F_contig11280_1114_1) or (Ecto_sp3_F_contig44207_11498_1 and Ecto_sp3_F_contig5294_12935_1) or (Ecto_sp3_F_contig14_2930_1) or (Ecto_sp3_F_contig5691_13533_1) or (Ecto_sp3_F_contig11869_1531_1) or (Ecto_sp3_F_contig11651_1388_1) or (Ecto_sp3_F_contig7045_15138_1) or (Ecto_sp3_F_contig50483_12567_1)

6. dUTP nucleotidohydrolase
   dUTP + H2O -> H+ + dUMP + diphosphate  (cytosol)
   Genes: (Ecto_sp3_F_contig1020_277_1) or (Ecto_sp3_F_contig5466_13186_1) or (Ecto_sp3_F_contig7850_16005_1) or (Ecto_sp3_F_contig334_9570_1) or (Ecto_sp3_F_contig30759_9009_1) or (Ecto_sp3_F_contig5246_12860_1) or (Ecto_sp3_F_contig3115_9087_1) or (Ecto_sp3_F_contig20854_6237_1) or (Ecto_sp3_F_contig21493_6459_1) or (Ecto_sp3_F_contig573_13583_1) or (Ecto_sp3_F_contig7007_15100_1) or (Ecto_sp3_F_contig7880_16037_1) or (Ecto_sp3_F_contig1117_1027_1) or (Ecto_sp3_F_contig10698_654_1) or (Ecto_sp3_F_contig15381_3750_1) or (Ecto_sp3_F_contig7080_15176_1) or (Ecto_sp3_F_contig3115_9087_1 and Ecto_sp3_F_contig334_9570_1) or (Ecto_sp3_F_contig8120_16313_1) or (Ecto_sp3_F_contig2739_8180_1) or (Ecto_sp3_F_contig17848_4996_1 and Ecto_sp3_F_contig20854_6237_1)

7. 5,10-Methylenetetrahydrofolate:dUMP C-methyltransferase
   a 5,10-methylenetetrahydrofolate + dUMP -> dTMP + a 7,8-dihydrofolate  (cytosol)
   Genes: (Ecto_sp3_F_contig2933_8674_1) or (Ecto_sp3_F_contig3481_9850_1) or (Ecto_sp3_F_contig7230_15359_1)

8. ATP:dTMP phosphotransferase
   ATP + dTMP -> ADP + dTDP  (cytosol)
   Genes: (Ecto_sp3_F_contig1357_2674_1) or (Ecto_sp3_F_contig50483_12567_1)

9. ATP:nucleoside-diphosphate phosphatransferase
   ATP + dTDP -> dTTP + ADP  (cytosol)
   Genes: (Ecto_sp3_F_contig325_9392_1) or (Ecto_sp3_F_contig13520_2648_1) or (Ecto_sp3_F_contig24613_7429_1) or (Ecto_sp3_F_contig1979_5832_1) or (Ecto_sp3_F_contig2363_7142_1) or (Ecto_sp3_F_contig668_14740_1) or (Ecto_sp3_F_contig9390_17512_1) or (Ecto_sp3_F_contig5691_13533_1) or (Ecto_sp3_F_contig11869_1531_1) or (Ecto_sp3_F_contig11651_1388_1) or (Ecto_sp3_F_contig2333_7064_1) or (Ecto_sp3_F_contig7045_15138_1) or (Ecto_sp3_F_contig1110_977_1) or (Ecto_sp3_F_contig36239_10121_1) or (Ecto_sp3_F_contig14_2930_1) or (Ecto_sp3_F_contig217_6536_1) or (Ecto_sp3_F_contig14534_3266_1) or (Ecto_sp3_F_contig11280_1114_1) or (Ecto_sp3_F_contig44207_11498_1 and Ecto_sp3_F_contig5294_12935_1) or (Ecto_sp3_F_contig50483_12567_1)

10. UDPREDUCT-RXN
   UDP + a reduced thioredoxin -> dUDP + an oxidized thioredoxin + H2O  (cytosol)
   Genes: (Ecto_sp3_F_contig14_2930_1) or (Ecto_sp3_F_contig2714_8120_1) or (Ecto_sp3_F_contig707_15163_1) or (Ecto_sp3_F_contig1_15_1) or (Ecto_sp3_F_contig36239_10121_1) or (Ecto_sp3_F_contig13520_2648_1) or (Ecto_sp3_F_contig9903_17940_1) or (Ecto_sp3_F_contig217_6536_1) or (Ecto_sp3_F_contig2714_8120_1 and Ecto_sp3_F_contig1_15_1) or (Ecto_sp3_F_contig615_14158_1 and Ecto_sp3_F_contig43082_11308_1) or (Ecto_sp3_F_contig14534_3266_1) or (Ecto_sp3_F_contig615_14158_1)

Genes: Ecto_sp3_F_contig9903_17940_1, Ecto_sp3_F_contig2714_8120_1, Ecto_sp3_F_contig707_15163_1, Ecto_sp3_F_contig13520_2648_1, Ecto_sp3_F_contig217_6536_1, Ecto_sp3_F_contig1_15_1, Ecto_sp3_F_contig615_14158_1, Ecto_sp3_F_contig14_2930_1, Ecto_sp3_F_contig36239_10121_1, Ecto_sp3_F_contig43082_11308_1, Ecto_sp3_F_contig14534_3266_1, Ecto_sp3_F_contig5691_13533_1, Ecto_sp3_F_contig11869_1531_1, Ecto_sp3_F_contig2363_7142_1, Ecto_sp3_F_contig11651_1388_1, Ecto_sp3_F_contig1979_5832_1, Ecto_sp3_F_contig9390_17512_1, Ecto_sp3_F_contig2333_7064_1, Ecto_sp3_F_contig7045_15138_1, Ecto_sp3_F_contig325_9392_1, Ecto_sp3_F_contig1110_977_1, Ecto_sp3_F_contig668_14740_1, Ecto_sp3_F_contig24613_7429_1, Ecto_sp3_F_contig11280_1114_1, Ecto_sp3_F_contig44207_11498_1, Ecto_sp3_F_contig5294_12935_1, Ecto_sp3_F_contig50483_12567_1, Ecto_sp3_F_contig1357_2674_1, Ecto_sp3_F_contig1020_277_1, Ecto_sp3_F_contig5466_13186_1, Ecto_sp3_F_contig7850_16005_1, Ecto_sp3_F_contig334_9570_1, Ecto_sp3_F_contig30759_9009_1, Ecto_sp3_F_contig5246_12860_1, Ecto_sp3_F_contig3115_9087_1, Ecto_sp3_F_contig20854_6237_1, Ecto_sp3_F_contig21493_6459_1, Ecto_sp3_F_contig573_13583_1, Ecto_sp3_F_contig7007_15100_1, Ecto_sp3_F_contig7880_16037_1, Ecto_sp3_F_contig1117_1027_1, Ecto_sp3_F_contig10698_654_1, Ecto_sp3_F_contig15381_3750_1, Ecto_sp3_F_contig7080_15176_1, Ecto_sp3_F_contig8120_16313_1, Ecto_sp3_F_contig2739_8180_1, Ecto_sp3_F_contig17848_4996_1, Ecto_sp3_F_contig2933_8674_1, Ecto_sp3_F_contig3481_9850_1, Ecto_sp3_F_contig7230_15359_1

Subsystem: superpathway of pyrimidine deoxyribonucleotides de novo biosynthesis (E. coli)